One subsystem of Lactobacillus reuteri strain KLR3005 (Tjmoutinho/Lactobacillus), a genome-scale metabolic model of Limosilactobacillus reuteri: 3 reactions and 2 genes.
The model file names no subsystems; reactions are grouped by the subsystem or pathway that their identifiers have in BiGG, VMH, KEGG or MetaCyc, so a group may be only a fragment of its pathway.

- H2O + NAD + 1-Hydroxy-2-naphthaldehyde <=> NADH + 2 H+ + 1-Hydroxy-2-naphthoate in the cytosol. rxn03921 (EC 1.2.1.-), encoded by 1598_._302_._peg_._1812.
- H2O + 2-Hydroxy-6-oxo-6-(2-carboxyphenyl)-hexa-2,4-dienoate <=> H+ + Oxopent-4-enoate + Phthalate in the cytosol. rxn07609 (EC 3.7.1.-), encoded by 1598_._302_._peg_._2214.
- H2O + NAD + o-Formylbenzoic acid <=> NADH + 2 H+ + Phthalate in the cytosol. 2-formylbenzoate:NAD+ oxidoreductase (EC 1.2.1.78), encoded by 1598_._302_._peg_._1812.

Subsystem: Polycyclic aromatic hydrocarbon degradation